One subsystem of ecModel_batch (SysBioChalmers/EnzymeConstrained_humanModels), a genome-scale metabolic model of Homo sapiens: 21240 reactions and 2308 genes (part 64 of 103).
The model file names no subsystems; reactions are grouped by the subsystem or pathway that their identifiers have in BiGG, VMH, KEGG or MetaCyc, so a group may be only a fragment of its pathway.

reaction | equation | compartment | EC | gene rule | PMID
(No5) | 4.62963e-05 prot_Q5K4L6 [extracellular] + pmet_HMR_0254 [extracellular] => (13Z)-octadecenoic acid [cytosol] | several | - | SLC27A3 | -
(No6) | 4.62963e-05 prot_P12104 [extracellular] + pmet_HMR_0254 [extracellular] => (13Z)-octadecenoic acid [cytosol] | several | - | FABP2 | -
(No7) | 4.62963e-05 prot_P07148 [extracellular] + pmet_HMR_0254 [extracellular] => (13Z)-octadecenoic acid [cytosol] | several | - | FABP1 | -
(No8) | 4.62963e-05 prot_O15540 [extracellular] + pmet_HMR_0254 [extracellular] => (13Z)-octadecenoic acid [cytosol] | several | - | FABP7 | -
(No9) | 4.62963e-05 prot_Q01469 [extracellular] + pmet_HMR_0254 [extracellular] => (13Z)-octadecenoic acid [cytosol] | several | - | FABP5 | -
(No10) | 4.62963e-05 prot_Q6P1M0 [extracellular] + pmet_HMR_0254 [extracellular] => (13Z)-octadecenoic acid [cytosol] | several | - | SLC27A4 | -
(No11) | 4.62963e-05 prot_P51161 [extracellular] + pmet_HMR_0254 [extracellular] => (13Z)-octadecenoic acid [cytosol] | several | - | FABP6 | -
(No12) | 4.62963e-05 prot_P15090 [extracellular] + pmet_HMR_0254 [extracellular] => (13Z)-octadecenoic acid [cytosol] | several | - | FABP4 | -
(No13) | 4.62963e-05 prot_Q0Z7S8 [extracellular] + pmet_HMR_0254 [extracellular] => (13Z)-octadecenoic acid [cytosol] | several | - | FABP9 | -
(No1) | 4.62963e-05 prot_Q9Y2P4 [extracellular] + pmet_HMR_0258 [extracellular] => cis-vaccenic acid [cytosol] | several | - | SLC27A6 | -
(No2) | 4.62963e-05 prot_P05413 [extracellular] + pmet_HMR_0258 [extracellular] => cis-vaccenic acid [cytosol] | several | - | FABP3 | -
(No3) | 4.62963e-05 prot_Q6PCB7 [extracellular] + pmet_HMR_0258 [extracellular] => cis-vaccenic acid [cytosol] | several | - | SLC27A1 | -
(No4) | 4.62963e-05 prot_P16671 [extracellular] + pmet_HMR_0258 [extracellular] => cis-vaccenic acid [cytosol] | several | - | CD36 | -
(No5) | 4.62963e-05 prot_Q5K4L6 [extracellular] + pmet_HMR_0258 [extracellular] => cis-vaccenic acid [cytosol] | several | - | SLC27A3 | -
(No6) | 4.62963e-05 prot_P12104 [extracellular] + pmet_HMR_0258 [extracellular] => cis-vaccenic acid [cytosol] | several | - | FABP2 | -
(No7) | 4.62963e-05 prot_P07148 [extracellular] + pmet_HMR_0258 [extracellular] => cis-vaccenic acid [cytosol] | several | - | FABP1 | -
(No8) | 4.62963e-05 prot_O15540 [extracellular] + pmet_HMR_0258 [extracellular] => cis-vaccenic acid [cytosol] | several | - | FABP7 | -
(No9) | 4.62963e-05 prot_Q01469 [extracellular] + pmet_HMR_0258 [extracellular] => cis-vaccenic acid [cytosol] | several | - | FABP5 | -
(No10) | 4.62963e-05 prot_Q6P1M0 [extracellular] + pmet_HMR_0258 [extracellular] => cis-vaccenic acid [cytosol] | several | - | SLC27A4 | -
(No11) | 4.62963e-05 prot_P51161 [extracellular] + pmet_HMR_0258 [extracellular] => cis-vaccenic acid [cytosol] | several | - | FABP6 | -
(No12) | 4.62963e-05 prot_P15090 [extracellular] + pmet_HMR_0258 [extracellular] => cis-vaccenic acid [cytosol] | several | - | FABP4 | -
(No13) | 4.62963e-05 prot_Q0Z7S8 [extracellular] + pmet_HMR_0258 [extracellular] => cis-vaccenic acid [cytosol] | several | - | FABP9 | -
(No1) | 4.62963e-05 prot_Q9Y2P4 [extracellular] + pmet_HMR_0262 [extracellular] => oleate [cytosol] | several | - | SLC27A6 | -
(No2) | 4.62963e-05 prot_P05413 [extracellular] + pmet_HMR_0262 [extracellular] => oleate [cytosol] | several | - | FABP3 | -
(No3) | 4.62963e-05 prot_Q6PCB7 [extracellular] + pmet_HMR_0262 [extracellular] => oleate [cytosol] | several | - | SLC27A1 | -
(No4) | 4.62963e-05 prot_P16671 [extracellular] + pmet_HMR_0262 [extracellular] => oleate [cytosol] | several | - | CD36 | -
(No5) | 4.62963e-05 prot_Q5K4L6 [extracellular] + pmet_HMR_0262 [extracellular] => oleate [cytosol] | several | - | SLC27A3 | -
(No6) | 4.62963e-05 prot_P12104 [extracellular] + pmet_HMR_0262 [extracellular] => oleate [cytosol] | several | - | FABP2 | -
(No7) | 4.62963e-05 prot_P07148 [extracellular] + pmet_HMR_0262 [extracellular] => oleate [cytosol] | several | - | FABP1 | -
(No8) | 4.62963e-05 prot_O15540 [extracellular] + pmet_HMR_0262 [extracellular] => oleate [cytosol] | several | - | FABP7 | -
(No9) | 4.62963e-05 prot_Q01469 [extracellular] + pmet_HMR_0262 [extracellular] => oleate [cytosol] | several | - | FABP5 | -
(No10) | 4.62963e-05 prot_Q6P1M0 [extracellular] + pmet_HMR_0262 [extracellular] => oleate [cytosol] | several | - | SLC27A4 | -
(No11) | 4.62963e-05 prot_P51161 [extracellular] + pmet_HMR_0262 [extracellular] => oleate [cytosol] | several | - | FABP6 | -
(No12) | 4.62963e-05 prot_P15090 [extracellular] + pmet_HMR_0262 [extracellular] => oleate [cytosol] | several | - | FABP4 | -
(No13) | 4.62963e-05 prot_Q0Z7S8 [extracellular] + pmet_HMR_0262 [extracellular] => oleate [cytosol] | several | - | FABP9 | -
(No1) | 4.62963e-05 prot_Q9Y2P4 [extracellular] + pmet_HMR_0266 [extracellular] => elaidate [cytosol] | several | - | SLC27A6 | -
(No2) | 4.62963e-05 prot_P05413 [extracellular] + pmet_HMR_0266 [extracellular] => elaidate [cytosol] | several | - | FABP3 | -
(No3) | 4.62963e-05 prot_Q6PCB7 [extracellular] + pmet_HMR_0266 [extracellular] => elaidate [cytosol] | several | - | SLC27A1 | -
(No4) | 4.62963e-05 prot_P16671 [extracellular] + pmet_HMR_0266 [extracellular] => elaidate [cytosol] | several | - | CD36 | -
(No5) | 4.62963e-05 prot_Q5K4L6 [extracellular] + pmet_HMR_0266 [extracellular] => elaidate [cytosol] | several | - | SLC27A3 | -
(No6) | 4.62963e-05 prot_P12104 [extracellular] + pmet_HMR_0266 [extracellular] => elaidate [cytosol] | several | - | FABP2 | -
(No7) | 4.62963e-05 prot_P07148 [extracellular] + pmet_HMR_0266 [extracellular] => elaidate [cytosol] | several | - | FABP1 | -
(No8) | 4.62963e-05 prot_O15540 [extracellular] + pmet_HMR_0266 [extracellular] => elaidate [cytosol] | several | - | FABP7 | -
(No9) | 4.62963e-05 prot_Q01469 [extracellular] + pmet_HMR_0266 [extracellular] => elaidate [cytosol] | several | - | FABP5 | -
(No10) | 4.62963e-05 prot_Q6P1M0 [extracellular] + pmet_HMR_0266 [extracellular] => elaidate [cytosol] | several | - | SLC27A4 | -
(No11) | 4.62963e-05 prot_P51161 [extracellular] + pmet_HMR_0266 [extracellular] => elaidate [cytosol] | several | - | FABP6 | -
(No12) | 4.62963e-05 prot_P15090 [extracellular] + pmet_HMR_0266 [extracellular] => elaidate [cytosol] | several | - | FABP4 | -
(No13) | 4.62963e-05 prot_Q0Z7S8 [extracellular] + pmet_HMR_0266 [extracellular] => elaidate [cytosol] | several | - | FABP9 | -
(No1) | 4.62963e-05 prot_Q9Y2P4 [extracellular] + pmet_HMR_0270 [extracellular] => (7Z)-octadecenoic acid [cytosol] | several | - | SLC27A6 | -
(No2) | 4.62963e-05 prot_P05413 [extracellular] + pmet_HMR_0270 [extracellular] => (7Z)-octadecenoic acid [cytosol] | several | - | FABP3 | -
(No3) | 4.62963e-05 prot_Q6PCB7 [extracellular] + pmet_HMR_0270 [extracellular] => (7Z)-octadecenoic acid [cytosol] | several | - | SLC27A1 | -
(No4) | 4.62963e-05 prot_P16671 [extracellular] + pmet_HMR_0270 [extracellular] => (7Z)-octadecenoic acid [cytosol] | several | - | CD36 | -
(No5) | 4.62963e-05 prot_Q5K4L6 [extracellular] + pmet_HMR_0270 [extracellular] => (7Z)-octadecenoic acid [cytosol] | several | - | SLC27A3 | -
(No6) | 4.62963e-05 prot_P12104 [extracellular] + pmet_HMR_0270 [extracellular] => (7Z)-octadecenoic acid [cytosol] | several | - | FABP2 | -
(No7) | 4.62963e-05 prot_P07148 [extracellular] + pmet_HMR_0270 [extracellular] => (7Z)-octadecenoic acid [cytosol] | several | - | FABP1 | -
(No8) | 4.62963e-05 prot_O15540 [extracellular] + pmet_HMR_0270 [extracellular] => (7Z)-octadecenoic acid [cytosol] | several | - | FABP7 | -
(No9) | 4.62963e-05 prot_Q01469 [extracellular] + pmet_HMR_0270 [extracellular] => (7Z)-octadecenoic acid [cytosol] | several | - | FABP5 | -
(No10) | 4.62963e-05 prot_Q6P1M0 [extracellular] + pmet_HMR_0270 [extracellular] => (7Z)-octadecenoic acid [cytosol] | several | - | SLC27A4 | -
(No11) | 4.62963e-05 prot_P51161 [extracellular] + pmet_HMR_0270 [extracellular] => (7Z)-octadecenoic acid [cytosol] | several | - | FABP6 | -
(No12) | 4.62963e-05 prot_P15090 [extracellular] + pmet_HMR_0270 [extracellular] => (7Z)-octadecenoic acid [cytosol] | several | - | FABP4 | -
(No13) | 4.62963e-05 prot_Q0Z7S8 [extracellular] + pmet_HMR_0270 [extracellular] => (7Z)-octadecenoic acid [cytosol] | several | - | FABP9 | -
(No1) | 4.62963e-05 prot_Q9Y2P4 [extracellular] + pmet_HMR_0274 [extracellular] => (6Z,9Z)-octadecadienoic acid [cytosol] | several | - | SLC27A6 | -
(No2) | 4.62963e-05 prot_P05413 [extracellular] + pmet_HMR_0274 [extracellular] => (6Z,9Z)-octadecadienoic acid [cytosol] | several | - | FABP3 | -
(No3) | 4.62963e-05 prot_Q6PCB7 [extracellular] + pmet_HMR_0274 [extracellular] => (6Z,9Z)-octadecadienoic acid [cytosol] | several | - | SLC27A1 | -
(No4) | 4.62963e-05 prot_P16671 [extracellular] + pmet_HMR_0274 [extracellular] => (6Z,9Z)-octadecadienoic acid [cytosol] | several | - | CD36 | -
(No5) | 4.62963e-05 prot_Q5K4L6 [extracellular] + pmet_HMR_0274 [extracellular] => (6Z,9Z)-octadecadienoic acid [cytosol] | several | - | SLC27A3 | -
(No6) | 4.62963e-05 prot_P12104 [extracellular] + pmet_HMR_0274 [extracellular] => (6Z,9Z)-octadecadienoic acid [cytosol] | several | - | FABP2 | -
(No7) | 4.62963e-05 prot_P07148 [extracellular] + pmet_HMR_0274 [extracellular] => (6Z,9Z)-octadecadienoic acid [cytosol] | several | - | FABP1 | -
(No8) | 4.62963e-05 prot_O15540 [extracellular] + pmet_HMR_0274 [extracellular] => (6Z,9Z)-octadecadienoic acid [cytosol] | several | - | FABP7 | -
(No9) | 4.62963e-05 prot_Q01469 [extracellular] + pmet_HMR_0274 [extracellular] => (6Z,9Z)-octadecadienoic acid [cytosol] | several | - | FABP5 | -
(No10) | 4.62963e-05 prot_Q6P1M0 [extracellular] + pmet_HMR_0274 [extracellular] => (6Z,9Z)-octadecadienoic acid [cytosol] | several | - | SLC27A4 | -
(No11) | 4.62963e-05 prot_P51161 [extracellular] + pmet_HMR_0274 [extracellular] => (6Z,9Z)-octadecadienoic acid [cytosol] | several | - | FABP6 | -
(No12) | 4.62963e-05 prot_P15090 [extracellular] + pmet_HMR_0274 [extracellular] => (6Z,9Z)-octadecadienoic acid [cytosol] | several | - | FABP4 | -
(No13) | 4.62963e-05 prot_Q0Z7S8 [extracellular] + pmet_HMR_0274 [extracellular] => (6Z,9Z)-octadecadienoic acid [cytosol] | several | - | FABP9 | -
(No1) | 4.62963e-05 prot_Q9Y2P4 [extracellular] + pmet_HMR_0278 [extracellular] => nonadecylic acid [cytosol] | several | - | SLC27A6 | -
(No2) | 4.62963e-05 prot_P05413 [extracellular] + pmet_HMR_0278 [extracellular] => nonadecylic acid [cytosol] | several | - | FABP3 | -
(No3) | 4.62963e-05 prot_Q6PCB7 [extracellular] + pmet_HMR_0278 [extracellular] => nonadecylic acid [cytosol] | several | - | SLC27A1 | -
(No4) | 4.62963e-05 prot_P16671 [extracellular] + pmet_HMR_0278 [extracellular] => nonadecylic acid [cytosol] | several | - | CD36 | -
(No5) | 4.62963e-05 prot_Q5K4L6 [extracellular] + pmet_HMR_0278 [extracellular] => nonadecylic acid [cytosol] | several | - | SLC27A3 | -
(No6) | 4.62963e-05 prot_P12104 [extracellular] + pmet_HMR_0278 [extracellular] => nonadecylic acid [cytosol] | several | - | FABP2 | -
(No7) | 4.62963e-05 prot_P07148 [extracellular] + pmet_HMR_0278 [extracellular] => nonadecylic acid [cytosol] | several | - | FABP1 | -
(No8) | 4.62963e-05 prot_O15540 [extracellular] + pmet_HMR_0278 [extracellular] => nonadecylic acid [cytosol] | several | - | FABP7 | -
(No9) | 4.62963e-05 prot_Q01469 [extracellular] + pmet_HMR_0278 [extracellular] => nonadecylic acid [cytosol] | several | - | FABP5 | -
(No10) | 4.62963e-05 prot_Q6P1M0 [extracellular] + pmet_HMR_0278 [extracellular] => nonadecylic acid [cytosol] | several | - | SLC27A4 | -
(No11) | 4.62963e-05 prot_P51161 [extracellular] + pmet_HMR_0278 [extracellular] => nonadecylic acid [cytosol] | several | - | FABP6 | -
(No12) | 4.62963e-05 prot_P15090 [extracellular] + pmet_HMR_0278 [extracellular] => nonadecylic acid [cytosol] | several | - | FABP4 | -
(No13) | 4.62963e-05 prot_Q0Z7S8 [extracellular] + pmet_HMR_0278 [extracellular] => nonadecylic acid [cytosol] | several | - | FABP9 | -
(No1) | 4.62963e-05 prot_Q9Y2P4 [extracellular] + pmet_HMR_0282 [extracellular] => eicosanoate [cytosol] | several | - | SLC27A6 | -
(No2) | 4.62963e-05 prot_P05413 [extracellular] + pmet_HMR_0282 [extracellular] => eicosanoate [cytosol] | several | - | FABP3 | -
(No3) | 4.62963e-05 prot_Q6PCB7 [extracellular] + pmet_HMR_0282 [extracellular] => eicosanoate [cytosol] | several | - | SLC27A1 | -
(No4) | 4.62963e-05 prot_P16671 [extracellular] + pmet_HMR_0282 [extracellular] => eicosanoate [cytosol] | several | - | CD36 | -
(No5) | 4.62963e-05 prot_Q5K4L6 [extracellular] + pmet_HMR_0282 [extracellular] => eicosanoate [cytosol] | several | - | SLC27A3 | -
(No6) | 4.62963e-05 prot_P12104 [extracellular] + pmet_HMR_0282 [extracellular] => eicosanoate [cytosol] | several | - | FABP2 | -
(No7) | 4.62963e-05 prot_P07148 [extracellular] + pmet_HMR_0282 [extracellular] => eicosanoate [cytosol] | several | - | FABP1 | -
(No8) | 4.62963e-05 prot_O15540 [extracellular] + pmet_HMR_0282 [extracellular] => eicosanoate [cytosol] | several | - | FABP7 | -
(No9) | 4.62963e-05 prot_Q01469 [extracellular] + pmet_HMR_0282 [extracellular] => eicosanoate [cytosol] | several | - | FABP5 | -
(No10) | 4.62963e-05 prot_Q6P1M0 [extracellular] + pmet_HMR_0282 [extracellular] => eicosanoate [cytosol] | several | - | SLC27A4 | -
(No11) | 4.62963e-05 prot_P51161 [extracellular] + pmet_HMR_0282 [extracellular] => eicosanoate [cytosol] | several | - | FABP6 | -
(No12) | 4.62963e-05 prot_P15090 [extracellular] + pmet_HMR_0282 [extracellular] => eicosanoate [cytosol] | several | - | FABP4 | -
(No13) | 4.62963e-05 prot_Q0Z7S8 [extracellular] + pmet_HMR_0282 [extracellular] => eicosanoate [cytosol] | several | - | FABP9 | -
(No1) | 4.62963e-05 prot_Q9Y2P4 [extracellular] + pmet_HMR_0288 [extracellular] => (13Z)-eicosenoic acid [cytosol] | several | - | SLC27A6 | -
(No2) | 4.62963e-05 prot_P05413 [extracellular] + pmet_HMR_0288 [extracellular] => (13Z)-eicosenoic acid [cytosol] | several | - | FABP3 | -
(No3) | 4.62963e-05 prot_Q6PCB7 [extracellular] + pmet_HMR_0288 [extracellular] => (13Z)-eicosenoic acid [cytosol] | several | - | SLC27A1 | -
(No4) | 4.62963e-05 prot_P16671 [extracellular] + pmet_HMR_0288 [extracellular] => (13Z)-eicosenoic acid [cytosol] | several | - | CD36 | -
(No5) | 4.62963e-05 prot_Q5K4L6 [extracellular] + pmet_HMR_0288 [extracellular] => (13Z)-eicosenoic acid [cytosol] | several | - | SLC27A3 | -
(No6) | 4.62963e-05 prot_P12104 [extracellular] + pmet_HMR_0288 [extracellular] => (13Z)-eicosenoic acid [cytosol] | several | - | FABP2 | -
(No7) | 4.62963e-05 prot_P07148 [extracellular] + pmet_HMR_0288 [extracellular] => (13Z)-eicosenoic acid [cytosol] | several | - | FABP1 | -
(No8) | 4.62963e-05 prot_O15540 [extracellular] + pmet_HMR_0288 [extracellular] => (13Z)-eicosenoic acid [cytosol] | several | - | FABP7 | -
(No9) | 4.62963e-05 prot_Q01469 [extracellular] + pmet_HMR_0288 [extracellular] => (13Z)-eicosenoic acid [cytosol] | several | - | FABP5 | -
(No10) | 4.62963e-05 prot_Q6P1M0 [extracellular] + pmet_HMR_0288 [extracellular] => (13Z)-eicosenoic acid [cytosol] | several | - | SLC27A4 | -
(No11) | 4.62963e-05 prot_P51161 [extracellular] + pmet_HMR_0288 [extracellular] => (13Z)-eicosenoic acid [cytosol] | several | - | FABP6 | -
(No12) | 4.62963e-05 prot_P15090 [extracellular] + pmet_HMR_0288 [extracellular] => (13Z)-eicosenoic acid [cytosol] | several | - | FABP4 | -
(No13) | 4.62963e-05 prot_Q0Z7S8 [extracellular] + pmet_HMR_0288 [extracellular] => (13Z)-eicosenoic acid [cytosol] | several | - | FABP9 | -
(No1) | 4.62963e-05 prot_Q9Y2P4 [extracellular] + pmet_HMR_0292 [extracellular] => cis-gondoic acid [cytosol] | several | - | SLC27A6 | -
(No2) | 4.62963e-05 prot_P05413 [extracellular] + pmet_HMR_0292 [extracellular] => cis-gondoic acid [cytosol] | several | - | FABP3 | -
(No3) | 4.62963e-05 prot_Q6PCB7 [extracellular] + pmet_HMR_0292 [extracellular] => cis-gondoic acid [cytosol] | several | - | SLC27A1 | -
(No4) | 4.62963e-05 prot_P16671 [extracellular] + pmet_HMR_0292 [extracellular] => cis-gondoic acid [cytosol] | several | - | CD36 | -
(No5) | 4.62963e-05 prot_Q5K4L6 [extracellular] + pmet_HMR_0292 [extracellular] => cis-gondoic acid [cytosol] | several | - | SLC27A3 | -
(No6) | 4.62963e-05 prot_P12104 [extracellular] + pmet_HMR_0292 [extracellular] => cis-gondoic acid [cytosol] | several | - | FABP2 | -
(No7) | 4.62963e-05 prot_P07148 [extracellular] + pmet_HMR_0292 [extracellular] => cis-gondoic acid [cytosol] | several | - | FABP1 | -
(No8) | 4.62963e-05 prot_O15540 [extracellular] + pmet_HMR_0292 [extracellular] => cis-gondoic acid [cytosol] | several | - | FABP7 | -
(No9) | 4.62963e-05 prot_Q01469 [extracellular] + pmet_HMR_0292 [extracellular] => cis-gondoic acid [cytosol] | several | - | FABP5 | -
(No10) | 4.62963e-05 prot_Q6P1M0 [extracellular] + pmet_HMR_0292 [extracellular] => cis-gondoic acid [cytosol] | several | - | SLC27A4 | -
(No11) | 4.62963e-05 prot_P51161 [extracellular] + pmet_HMR_0292 [extracellular] => cis-gondoic acid [cytosol] | several | - | FABP6 | -
(No12) | 4.62963e-05 prot_P15090 [extracellular] + pmet_HMR_0292 [extracellular] => cis-gondoic acid [cytosol] | several | - | FABP4 | -
(No13) | 4.62963e-05 prot_Q0Z7S8 [extracellular] + pmet_HMR_0292 [extracellular] => cis-gondoic acid [cytosol] | several | - | FABP9 | -
(No1) | 4.62963e-05 prot_Q9Y2P4 [extracellular] + pmet_HMR_0296 [extracellular] => 9-eicosenoic acid [cytosol] | several | - | SLC27A6 | -
(No2) | 4.62963e-05 prot_P05413 [extracellular] + pmet_HMR_0296 [extracellular] => 9-eicosenoic acid [cytosol] | several | - | FABP3 | -
(No3) | 4.62963e-05 prot_Q6PCB7 [extracellular] + pmet_HMR_0296 [extracellular] => 9-eicosenoic acid [cytosol] | several | - | SLC27A1 | -
(No4) | 4.62963e-05 prot_P16671 [extracellular] + pmet_HMR_0296 [extracellular] => 9-eicosenoic acid [cytosol] | several | - | CD36 | -
(No5) | 4.62963e-05 prot_Q5K4L6 [extracellular] + pmet_HMR_0296 [extracellular] => 9-eicosenoic acid [cytosol] | several | - | SLC27A3 | -
(No6) | 4.62963e-05 prot_P12104 [extracellular] + pmet_HMR_0296 [extracellular] => 9-eicosenoic acid [cytosol] | several | - | FABP2 | -
(No7) | 4.62963e-05 prot_P07148 [extracellular] + pmet_HMR_0296 [extracellular] => 9-eicosenoic acid [cytosol] | several | - | FABP1 | -
(No8) | 4.62963e-05 prot_O15540 [extracellular] + pmet_HMR_0296 [extracellular] => 9-eicosenoic acid [cytosol] | several | - | FABP7 | -
(No9) | 4.62963e-05 prot_Q01469 [extracellular] + pmet_HMR_0296 [extracellular] => 9-eicosenoic acid [cytosol] | several | - | FABP5 | -
(No10) | 4.62963e-05 prot_Q6P1M0 [extracellular] + pmet_HMR_0296 [extracellular] => 9-eicosenoic acid [cytosol] | several | - | SLC27A4 | -
(No11) | 4.62963e-05 prot_P51161 [extracellular] + pmet_HMR_0296 [extracellular] => 9-eicosenoic acid [cytosol] | several | - | FABP6 | -
(No12) | 4.62963e-05 prot_P15090 [extracellular] + pmet_HMR_0296 [extracellular] => 9-eicosenoic acid [cytosol] | several | - | FABP4 | -
(No13) | 4.62963e-05 prot_Q0Z7S8 [extracellular] + pmet_HMR_0296 [extracellular] => 9-eicosenoic acid [cytosol] | several | - | FABP9 | -
(No1) | 4.62963e-05 prot_Q9Y2P4 [extracellular] + pmet_HMR_0300 [extracellular] => 8,11-eicosadienoic acid [cytosol] | several | - | SLC27A6 | -
(No2) | 4.62963e-05 prot_P05413 [extracellular] + pmet_HMR_0300 [extracellular] => 8,11-eicosadienoic acid [cytosol] | several | - | FABP3 | -
(No3) | 4.62963e-05 prot_Q6PCB7 [extracellular] + pmet_HMR_0300 [extracellular] => 8,11-eicosadienoic acid [cytosol] | several | - | SLC27A1 | -
(No4) | 4.62963e-05 prot_P16671 [extracellular] + pmet_HMR_0300 [extracellular] => 8,11-eicosadienoic acid [cytosol] | several | - | CD36 | -
(No5) | 4.62963e-05 prot_Q5K4L6 [extracellular] + pmet_HMR_0300 [extracellular] => 8,11-eicosadienoic acid [cytosol] | several | - | SLC27A3 | -
(No6) | 4.62963e-05 prot_P12104 [extracellular] + pmet_HMR_0300 [extracellular] => 8,11-eicosadienoic acid [cytosol] | several | - | FABP2 | -
(No7) | 4.62963e-05 prot_P07148 [extracellular] + pmet_HMR_0300 [extracellular] => 8,11-eicosadienoic acid [cytosol] | several | - | FABP1 | -
(No8) | 4.62963e-05 prot_O15540 [extracellular] + pmet_HMR_0300 [extracellular] => 8,11-eicosadienoic acid [cytosol] | several | - | FABP7 | -
(No9) | 4.62963e-05 prot_Q01469 [extracellular] + pmet_HMR_0300 [extracellular] => 8,11-eicosadienoic acid [cytosol] | several | - | FABP5 | -
(No10) | 4.62963e-05 prot_Q6P1M0 [extracellular] + pmet_HMR_0300 [extracellular] => 8,11-eicosadienoic acid [cytosol] | several | - | SLC27A4 | -
(No11) | 4.62963e-05 prot_P51161 [extracellular] + pmet_HMR_0300 [extracellular] => 8,11-eicosadienoic acid [cytosol] | several | - | FABP6 | -
(No12) | 4.62963e-05 prot_P15090 [extracellular] + pmet_HMR_0300 [extracellular] => 8,11-eicosadienoic acid [cytosol] | several | - | FABP4 | -
(No13) | 4.62963e-05 prot_Q0Z7S8 [extracellular] + pmet_HMR_0300 [extracellular] => 8,11-eicosadienoic acid [cytosol] | several | - | FABP9 | -
(No1) | 4.62963e-05 prot_Q9Y2P4 [extracellular] + pmet_HMR_0304 [extracellular] => mead acid [cytosol] | several | - | SLC27A6 | -
(No2) | 4.62963e-05 prot_P05413 [extracellular] + pmet_HMR_0304 [extracellular] => mead acid [cytosol] | several | - | FABP3 | -
(No3) | 4.62963e-05 prot_Q6PCB7 [extracellular] + pmet_HMR_0304 [extracellular] => mead acid [cytosol] | several | - | SLC27A1 | -
(No4) | 4.62963e-05 prot_P16671 [extracellular] + pmet_HMR_0304 [extracellular] => mead acid [cytosol] | several | - | CD36 | -
(No5) | 4.62963e-05 prot_Q5K4L6 [extracellular] + pmet_HMR_0304 [extracellular] => mead acid [cytosol] | several | - | SLC27A3 | -
(No6) | 4.62963e-05 prot_P12104 [extracellular] + pmet_HMR_0304 [extracellular] => mead acid [cytosol] | several | - | FABP2 | -
(No7) | 4.62963e-05 prot_P07148 [extracellular] + pmet_HMR_0304 [extracellular] => mead acid [cytosol] | several | - | FABP1 | -
(No8) | 4.62963e-05 prot_O15540 [extracellular] + pmet_HMR_0304 [extracellular] => mead acid [cytosol] | several | - | FABP7 | -
(No9) | 4.62963e-05 prot_Q01469 [extracellular] + pmet_HMR_0304 [extracellular] => mead acid [cytosol] | several | - | FABP5 | -
(No10) | 4.62963e-05 prot_Q6P1M0 [extracellular] + pmet_HMR_0304 [extracellular] => mead acid [cytosol] | several | - | SLC27A4 | -
(No11) | 4.62963e-05 prot_P51161 [extracellular] + pmet_HMR_0304 [extracellular] => mead acid [cytosol] | several | - | FABP6 | -
(No12) | 4.62963e-05 prot_P15090 [extracellular] + pmet_HMR_0304 [extracellular] => mead acid [cytosol] | several | - | FABP4 | -
(No13) | 4.62963e-05 prot_Q0Z7S8 [extracellular] + pmet_HMR_0304 [extracellular] => mead acid [cytosol] | several | - | FABP9 | -
(No1) | 4.62963e-05 prot_Q9Y2P4 [extracellular] + pmet_HMR_0308 [extracellular] => henicosanoic acid [cytosol] | several | - | SLC27A6 | -
(No2) | 4.62963e-05 prot_P05413 [extracellular] + pmet_HMR_0308 [extracellular] => henicosanoic acid [cytosol] | several | - | FABP3 | -
(No3) | 4.62963e-05 prot_Q6PCB7 [extracellular] + pmet_HMR_0308 [extracellular] => henicosanoic acid [cytosol] | several | - | SLC27A1 | -
(No4) | 4.62963e-05 prot_P16671 [extracellular] + pmet_HMR_0308 [extracellular] => henicosanoic acid [cytosol] | several | - | CD36 | -
(No5) | 4.62963e-05 prot_Q5K4L6 [extracellular] + pmet_HMR_0308 [extracellular] => henicosanoic acid [cytosol] | several | - | SLC27A3 | -
(No6) | 4.62963e-05 prot_P12104 [extracellular] + pmet_HMR_0308 [extracellular] => henicosanoic acid [cytosol] | several | - | FABP2 | -
(No7) | 4.62963e-05 prot_P07148 [extracellular] + pmet_HMR_0308 [extracellular] => henicosanoic acid [cytosol] | several | - | FABP1 | -
(No8) | 4.62963e-05 prot_O15540 [extracellular] + pmet_HMR_0308 [extracellular] => henicosanoic acid [cytosol] | several | - | FABP7 | -
(No9) | 4.62963e-05 prot_Q01469 [extracellular] + pmet_HMR_0308 [extracellular] => henicosanoic acid [cytosol] | several | - | FABP5 | -
(No10) | 4.62963e-05 prot_Q6P1M0 [extracellular] + pmet_HMR_0308 [extracellular] => henicosanoic acid [cytosol] | several | - | SLC27A4 | -
(No11) | 4.62963e-05 prot_P51161 [extracellular] + pmet_HMR_0308 [extracellular] => henicosanoic acid [cytosol] | several | - | FABP6 | -
(No12) | 4.62963e-05 prot_P15090 [extracellular] + pmet_HMR_0308 [extracellular] => henicosanoic acid [cytosol] | several | - | FABP4 | -
(No13) | 4.62963e-05 prot_Q0Z7S8 [extracellular] + pmet_HMR_0308 [extracellular] => henicosanoic acid [cytosol] | several | - | FABP9 | -
(No1) | 4.62963e-05 prot_Q9Y2P4 [extracellular] + pmet_HMR_0312 [extracellular] => behenic acid [cytosol] | several | - | SLC27A6 | -
(No2) | 4.62963e-05 prot_P05413 [extracellular] + pmet_HMR_0312 [extracellular] => behenic acid [cytosol] | several | - | FABP3 | -
(No3) | 4.62963e-05 prot_Q6PCB7 [extracellular] + pmet_HMR_0312 [extracellular] => behenic acid [cytosol] | several | - | SLC27A1 | -
(No4) | 4.62963e-05 prot_P16671 [extracellular] + pmet_HMR_0312 [extracellular] => behenic acid [cytosol] | several | - | CD36 | -
(No5) | 4.62963e-05 prot_Q5K4L6 [extracellular] + pmet_HMR_0312 [extracellular] => behenic acid [cytosol] | several | - | SLC27A3 | -
(No6) | 4.62963e-05 prot_P12104 [extracellular] + pmet_HMR_0312 [extracellular] => behenic acid [cytosol] | several | - | FABP2 | -
(No7) | 4.62963e-05 prot_P07148 [extracellular] + pmet_HMR_0312 [extracellular] => behenic acid [cytosol] | several | - | FABP1 | -
(No8) | 4.62963e-05 prot_O15540 [extracellular] + pmet_HMR_0312 [extracellular] => behenic acid [cytosol] | several | - | FABP7 | -
(No9) | 4.62963e-05 prot_Q01469 [extracellular] + pmet_HMR_0312 [extracellular] => behenic acid [cytosol] | several | - | FABP5 | -
(No10) | 4.62963e-05 prot_Q6P1M0 [extracellular] + pmet_HMR_0312 [extracellular] => behenic acid [cytosol] | several | - | SLC27A4 | -
(No11) | 4.62963e-05 prot_P51161 [extracellular] + pmet_HMR_0312 [extracellular] => behenic acid [cytosol] | several | - | FABP6 | -
(No12) | 4.62963e-05 prot_P15090 [extracellular] + pmet_HMR_0312 [extracellular] => behenic acid [cytosol] | several | - | FABP4 | -
(No13) | 4.62963e-05 prot_Q0Z7S8 [extracellular] + pmet_HMR_0312 [extracellular] => behenic acid [cytosol] | several | - | FABP9 | -
(No1) | 4.62963e-05 prot_Q9Y2P4 [extracellular] + pmet_HMR_0318 [extracellular] => cis-erucic acid [cytosol] | several | - | SLC27A6 | -
(No2) | 4.62963e-05 prot_P05413 [extracellular] + pmet_HMR_0318 [extracellular] => cis-erucic acid [cytosol] | several | - | FABP3 | -
(No3) | 4.62963e-05 prot_Q6PCB7 [extracellular] + pmet_HMR_0318 [extracellular] => cis-erucic acid [cytosol] | several | - | SLC27A1 | -
(No4) | 4.62963e-05 prot_P16671 [extracellular] + pmet_HMR_0318 [extracellular] => cis-erucic acid [cytosol] | several | - | CD36 | -
(No5) | 4.62963e-05 prot_Q5K4L6 [extracellular] + pmet_HMR_0318 [extracellular] => cis-erucic acid [cytosol] | several | - | SLC27A3 | -
(No6) | 4.62963e-05 prot_P12104 [extracellular] + pmet_HMR_0318 [extracellular] => cis-erucic acid [cytosol] | several | - | FABP2 | -
(No7) | 4.62963e-05 prot_P07148 [extracellular] + pmet_HMR_0318 [extracellular] => cis-erucic acid [cytosol] | several | - | FABP1 | -
(No8) | 4.62963e-05 prot_O15540 [extracellular] + pmet_HMR_0318 [extracellular] => cis-erucic acid [cytosol] | several | - | FABP7 | -
(No9) | 4.62963e-05 prot_Q01469 [extracellular] + pmet_HMR_0318 [extracellular] => cis-erucic acid [cytosol] | several | - | FABP5 | -
(No10) | 4.62963e-05 prot_Q6P1M0 [extracellular] + pmet_HMR_0318 [extracellular] => cis-erucic acid [cytosol] | several | - | SLC27A4 | -
(No11) | 4.62963e-05 prot_P51161 [extracellular] + pmet_HMR_0318 [extracellular] => cis-erucic acid [cytosol] | several | - | FABP6 | -
(No12) | 4.62963e-05 prot_P15090 [extracellular] + pmet_HMR_0318 [extracellular] => cis-erucic acid [cytosol] | several | - | FABP4 | -
(No13) | 4.62963e-05 prot_Q0Z7S8 [extracellular] + pmet_HMR_0318 [extracellular] => cis-erucic acid [cytosol] | several | - | FABP9 | -
(No1) | 4.62963e-05 prot_Q9Y2P4 [extracellular] + pmet_HMR_0322 [extracellular] => cis-cetoleic acid [cytosol] | several | - | SLC27A6 | -
(No2) | 4.62963e-05 prot_P05413 [extracellular] + pmet_HMR_0322 [extracellular] => cis-cetoleic acid [cytosol] | several | - | FABP3 | -
(No3) | 4.62963e-05 prot_Q6PCB7 [extracellular] + pmet_HMR_0322 [extracellular] => cis-cetoleic acid [cytosol] | several | - | SLC27A1 | -
(No4) | 4.62963e-05 prot_P16671 [extracellular] + pmet_HMR_0322 [extracellular] => cis-cetoleic acid [cytosol] | several | - | CD36 | -
(No5) | 4.62963e-05 prot_Q5K4L6 [extracellular] + pmet_HMR_0322 [extracellular] => cis-cetoleic acid [cytosol] | several | - | SLC27A3 | -
(No6) | 4.62963e-05 prot_P12104 [extracellular] + pmet_HMR_0322 [extracellular] => cis-cetoleic acid [cytosol] | several | - | FABP2 | -
(No7) | 4.62963e-05 prot_P07148 [extracellular] + pmet_HMR_0322 [extracellular] => cis-cetoleic acid [cytosol] | several | - | FABP1 | -
(No8) | 4.62963e-05 prot_O15540 [extracellular] + pmet_HMR_0322 [extracellular] => cis-cetoleic acid [cytosol] | several | - | FABP7 | -
(No9) | 4.62963e-05 prot_Q01469 [extracellular] + pmet_HMR_0322 [extracellular] => cis-cetoleic acid [cytosol] | several | - | FABP5 | -
(No10) | 4.62963e-05 prot_Q6P1M0 [extracellular] + pmet_HMR_0322 [extracellular] => cis-cetoleic acid [cytosol] | several | - | SLC27A4 | -
(No11) | 4.62963e-05 prot_P51161 [extracellular] + pmet_HMR_0322 [extracellular] => cis-cetoleic acid [cytosol] | several | - | FABP6 | -
(No12) | 4.62963e-05 prot_P15090 [extracellular] + pmet_HMR_0322 [extracellular] => cis-cetoleic acid [cytosol] | several | - | FABP4 | -
(No13) | 4.62963e-05 prot_Q0Z7S8 [extracellular] + pmet_HMR_0322 [extracellular] => cis-cetoleic acid [cytosol] | several | - | FABP9 | -
(No1) | 4.62963e-05 prot_Q9Y2P4 [extracellular] + pmet_HMR_0326 [extracellular] => tricosanoic acid [cytosol] | several | - | SLC27A6 | -
(No2) | 4.62963e-05 prot_P05413 [extracellular] + pmet_HMR_0326 [extracellular] => tricosanoic acid [cytosol] | several | - | FABP3 | -
(No3) | 4.62963e-05 prot_Q6PCB7 [extracellular] + pmet_HMR_0326 [extracellular] => tricosanoic acid [cytosol] | several | - | SLC27A1 | -
(No4) | 4.62963e-05 prot_P16671 [extracellular] + pmet_HMR_0326 [extracellular] => tricosanoic acid [cytosol] | several | - | CD36 | -
(No5) | 4.62963e-05 prot_Q5K4L6 [extracellular] + pmet_HMR_0326 [extracellular] => tricosanoic acid [cytosol] | several | - | SLC27A3 | -
(No6) | 4.62963e-05 prot_P12104 [extracellular] + pmet_HMR_0326 [extracellular] => tricosanoic acid [cytosol] | several | - | FABP2 | -
(No7) | 4.62963e-05 prot_P07148 [extracellular] + pmet_HMR_0326 [extracellular] => tricosanoic acid [cytosol] | several | - | FABP1 | -
(No8) | 4.62963e-05 prot_O15540 [extracellular] + pmet_HMR_0326 [extracellular] => tricosanoic acid [cytosol] | several | - | FABP7 | -
(No9) | 4.62963e-05 prot_Q01469 [extracellular] + pmet_HMR_0326 [extracellular] => tricosanoic acid [cytosol] | several | - | FABP5 | -
(No10) | 4.62963e-05 prot_Q6P1M0 [extracellular] + pmet_HMR_0326 [extracellular] => tricosanoic acid [cytosol] | several | - | SLC27A4 | -
(No11) | 4.62963e-05 prot_P51161 [extracellular] + pmet_HMR_0326 [extracellular] => tricosanoic acid [cytosol] | several | - | FABP6 | -
(No12) | 4.62963e-05 prot_P15090 [extracellular] + pmet_HMR_0326 [extracellular] => tricosanoic acid [cytosol] | several | - | FABP4 | -
(No13) | 4.62963e-05 prot_Q0Z7S8 [extracellular] + pmet_HMR_0326 [extracellular] => tricosanoic acid [cytosol] | several | - | FABP9 | -
(No1) | 4.62963e-05 prot_Q9Y2P4 [extracellular] + pmet_HMR_0330 [extracellular] => lignocerate [cytosol] | several | - | SLC27A6 | -
(No2) | 4.62963e-05 prot_P05413 [extracellular] + pmet_HMR_0330 [extracellular] => lignocerate [cytosol] | several | - | FABP3 | -
(No3) | 4.62963e-05 prot_Q6PCB7 [extracellular] + pmet_HMR_0330 [extracellular] => lignocerate [cytosol] | several | - | SLC27A1 | -
(No4) | 4.62963e-05 prot_P16671 [extracellular] + pmet_HMR_0330 [extracellular] => lignocerate [cytosol] | several | - | CD36 | -
(No5) | 4.62963e-05 prot_Q5K4L6 [extracellular] + pmet_HMR_0330 [extracellular] => lignocerate [cytosol] | several | - | SLC27A3 | -
(No6) | 4.62963e-05 prot_P12104 [extracellular] + pmet_HMR_0330 [extracellular] => lignocerate [cytosol] | several | - | FABP2 | -
(No7) | 4.62963e-05 prot_P07148 [extracellular] + pmet_HMR_0330 [extracellular] => lignocerate [cytosol] | several | - | FABP1 | -
(No8) | 4.62963e-05 prot_O15540 [extracellular] + pmet_HMR_0330 [extracellular] => lignocerate [cytosol] | several | - | FABP7 | -
(No9) | 4.62963e-05 prot_Q01469 [extracellular] + pmet_HMR_0330 [extracellular] => lignocerate [cytosol] | several | - | FABP5 | -
(No10) | 4.62963e-05 prot_Q6P1M0 [extracellular] + pmet_HMR_0330 [extracellular] => lignocerate [cytosol] | several | - | SLC27A4 | -
(No11) | 4.62963e-05 prot_P51161 [extracellular] + pmet_HMR_0330 [extracellular] => lignocerate [cytosol] | several | - | FABP6 | -
(No12) | 4.62963e-05 prot_P15090 [extracellular] + pmet_HMR_0330 [extracellular] => lignocerate [cytosol] | several | - | FABP4 | -
(No13) | 4.62963e-05 prot_Q0Z7S8 [extracellular] + pmet_HMR_0330 [extracellular] => lignocerate [cytosol] | several | - | FABP9 | -
(No1) | 4.62963e-05 prot_Q9Y2P4 [extracellular] + pmet_HMR_0336 [extracellular] => nervonic acid [cytosol] | several | - | SLC27A6 | -
(No2) | 4.62963e-05 prot_P05413 [extracellular] + pmet_HMR_0336 [extracellular] => nervonic acid [cytosol] | several | - | FABP3 | -
(No3) | 4.62963e-05 prot_Q6PCB7 [extracellular] + pmet_HMR_0336 [extracellular] => nervonic acid [cytosol] | several | - | SLC27A1 | -
(No4) | 4.62963e-05 prot_P16671 [extracellular] + pmet_HMR_0336 [extracellular] => nervonic acid [cytosol] | several | - | CD36 | -
(No5) | 4.62963e-05 prot_Q5K4L6 [extracellular] + pmet_HMR_0336 [extracellular] => nervonic acid [cytosol] | several | - | SLC27A3 | -
(No6) | 4.62963e-05 prot_P12104 [extracellular] + pmet_HMR_0336 [extracellular] => nervonic acid [cytosol] | several | - | FABP2 | -
(No7) | 4.62963e-05 prot_P07148 [extracellular] + pmet_HMR_0336 [extracellular] => nervonic acid [cytosol] | several | - | FABP1 | -
(No8) | 4.62963e-05 prot_O15540 [extracellular] + pmet_HMR_0336 [extracellular] => nervonic acid [cytosol] | several | - | FABP7 | -
(No9) | 4.62963e-05 prot_Q01469 [extracellular] + pmet_HMR_0336 [extracellular] => nervonic acid [cytosol] | several | - | FABP5 | -
(No10) | 4.62963e-05 prot_Q6P1M0 [extracellular] + pmet_HMR_0336 [extracellular] => nervonic acid [cytosol] | several | - | SLC27A4 | -
(No11) | 4.62963e-05 prot_P51161 [extracellular] + pmet_HMR_0336 [extracellular] => nervonic acid [cytosol] | several | - | FABP6 | -
(No12) | 4.62963e-05 prot_P15090 [extracellular] + pmet_HMR_0336 [extracellular] => nervonic acid [cytosol] | several | - | FABP4 | -
(No13) | 4.62963e-05 prot_Q0Z7S8 [extracellular] + pmet_HMR_0336 [extracellular] => nervonic acid [cytosol] | several | - | FABP9 | -
(No1) | 4.62963e-05 prot_Q9Y2P4 [extracellular] + pmet_HMR_0340 [extracellular] => cerotic acid [cytosol] | several | - | SLC27A6 | -
(No2) | 4.62963e-05 prot_P05413 [extracellular] + pmet_HMR_0340 [extracellular] => cerotic acid [cytosol] | several | - | FABP3 | -
(No3) | 4.62963e-05 prot_Q6PCB7 [extracellular] + pmet_HMR_0340 [extracellular] => cerotic acid [cytosol] | several | - | SLC27A1 | -
(No4) | 4.62963e-05 prot_P16671 [extracellular] + pmet_HMR_0340 [extracellular] => cerotic acid [cytosol] | several | - | CD36 | -
(No5) | 4.62963e-05 prot_Q5K4L6 [extracellular] + pmet_HMR_0340 [extracellular] => cerotic acid [cytosol] | several | - | SLC27A3 | -
(No6) | 4.62963e-05 prot_P12104 [extracellular] + pmet_HMR_0340 [extracellular] => cerotic acid [cytosol] | several | - | FABP2 | -
(No7) | 4.62963e-05 prot_P07148 [extracellular] + pmet_HMR_0340 [extracellular] => cerotic acid [cytosol] | several | - | FABP1 | -
(No8) | 4.62963e-05 prot_O15540 [extracellular] + pmet_HMR_0340 [extracellular] => cerotic acid [cytosol] | several | - | FABP7 | -
(No9) | 4.62963e-05 prot_Q01469 [extracellular] + pmet_HMR_0340 [extracellular] => cerotic acid [cytosol] | several | - | FABP5 | -
(No10) | 4.62963e-05 prot_Q6P1M0 [extracellular] + pmet_HMR_0340 [extracellular] => cerotic acid [cytosol] | several | - | SLC27A4 | -
(No11) | 4.62963e-05 prot_P51161 [extracellular] + pmet_HMR_0340 [extracellular] => cerotic acid [cytosol] | several | - | FABP6 | -
(No12) | 4.62963e-05 prot_P15090 [extracellular] + pmet_HMR_0340 [extracellular] => cerotic acid [cytosol] | several | - | FABP4 | -
(No13) | 4.62963e-05 prot_Q0Z7S8 [extracellular] + pmet_HMR_0340 [extracellular] => cerotic acid [cytosol] | several | - | FABP9 | -
(No1) | 4.62963e-05 prot_Q9Y2P4 [extracellular] + pmet_HMR_0344 [extracellular] => ximenic acid [cytosol] | several | - | SLC27A6 | -
(No2) | 4.62963e-05 prot_P05413 [extracellular] + pmet_HMR_0344 [extracellular] => ximenic acid [cytosol] | several | - | FABP3 | -
(No3) | 4.62963e-05 prot_Q6PCB7 [extracellular] + pmet_HMR_0344 [extracellular] => ximenic acid [cytosol] | several | - | SLC27A1 | -
(No4) | 4.62963e-05 prot_P16671 [extracellular] + pmet_HMR_0344 [extracellular] => ximenic acid [cytosol] | several | - | CD36 | -
(No5) | 4.62963e-05 prot_Q5K4L6 [extracellular] + pmet_HMR_0344 [extracellular] => ximenic acid [cytosol] | several | - | SLC27A3 | -
(No6) | 4.62963e-05 prot_P12104 [extracellular] + pmet_HMR_0344 [extracellular] => ximenic acid [cytosol] | several | - | FABP2 | -
(No7) | 4.62963e-05 prot_P07148 [extracellular] + pmet_HMR_0344 [extracellular] => ximenic acid [cytosol] | several | - | FABP1 | -
(No8) | 4.62963e-05 prot_O15540 [extracellular] + pmet_HMR_0344 [extracellular] => ximenic acid [cytosol] | several | - | FABP7 | -
(No9) | 4.62963e-05 prot_Q01469 [extracellular] + pmet_HMR_0344 [extracellular] => ximenic acid [cytosol] | several | - | FABP5 | -

Subsystem: Transport